De Novo Triacylglycerol Biosynthesis TG(16:1(9Z)/24:1(15Z)/22:5(7Z,10Z,13Z,16Z,19Z)) (PW172533)

Organism: Rattus norvegicus
Category: Metabolic
Propagated by homology from PW022314

Reactions among these elements
1. Dihydroxyacetone phosphate + NADH => Glycerol 3-phosphate + NAD; enzyme: Glycerol-3-phosphate dehydrogenase [NAD(+)], cytoplasmic
2. Palmitoleyl-CoA + Glycerol 3-phosphate => Coenzyme A + LysoPA(16:1(9Z)/0:0); enzyme: Glycerol-3-phosphate acyltransferase (Gpat2), glycerol-3-phosphate acyltransferase
3. LysoPA(16:1(9Z)/0:0) + Nervonoyl-CoA => Coenzyme A + PA(16:1(9Z)/24:1(15Z)); enzyme: 1-Acyl-sn-glycerol-3-phosphate acyltransferase
4. PA(16:1(9Z)/24:1(15Z)) + Water => DG(16:1(9Z)/24:1(15Z)/0:0) + Phosphate; enzyme: Phosphatidate phosphatase
5. DG(16:1(9Z)/24:1(15Z)/0:0) + Clupanodonoyl-CoA => TG(16:1(9Z)/24:1(15Z)/22:5(7Z,10Z,13Z,16Z,19Z)) + Coenzyme A; enzyme: Diacylglycerol O-acyltransferase

Proteins
Glycerol-3-phosphate dehydrogenase [NAD(+)], cytoplasmic (Gpd1, Q5I0F4)

Metabolites
Clupanodonoyl-CoA; Coenzyme A; DG(16:1(9Z)/24:1(15Z)/0:0); Dihydroxyacetone phosphate; Glycerol 3-phosphate; Hydrogen Ion; LysoPA(16:1(9Z)/0:0); NAD; NADH; Nervonoyl-CoA; PA(16:1(9Z)/24:1(15Z)); Palmitoleyl-CoA; Phosphate; TG(16:1(9Z)/24:1(15Z)/22:5(7Z,10Z,13Z,16Z,19Z)); Water

Description
A triglyceride (TG, triacylglycerol, TAG, or triacylglyceride) is an ester derived from glycerol and three fatty acids. Triglycerides are the main constituents of body fat in humans and other animals, as well as vegetable fat. They are also present in the blood to enable the bidirectional transference of adipose fat and blood glucose from the liver, and are a major component of human skin oils. (Wikipedia) De novo biosynthesis of triglycerides is also known as the phosphatidic acid pathway, and it is mainly associated with the liver and adipose tissue. All membrane-localized enzymes are coloured dark green in the image. First, dihydroxyacetone phosphate (or glycerone phosphate) from glycolysis is used by the cytosolic enzyme glycerol-3-phosphate dehydrogenase [NAD(+)] to synthesize sn-glycerol 3-phosphate. Second, the mitochondrial outer membrane enzyme glycerol-3-phosphate acyltransferase esterifies an acyl-group to the sn-1 position of sn-glycerol 3-phosphate to form 1-acyl-sn-glycerol 3-phosphate (lysophosphatidic acid or LPA). The next three steps are localized to the endoplasmic reticulum membrane. The enzyme 1-acyl-sn-glycerol-3-phosphate acyltransferase converts LPA into phosphatidic acid (1,2-diacyl-sn-glycerol 3-phosphate) by esterifying an acyl-group to the sn-2 position of the glycerol backbone. Next, magnesium-dependent phosphatidate phosphatase catalyzes the conversion of phosphatidic acid into diacylglycerol. Last, the enzyme diacylglycerol O-acyltransferase synthesizes triacylglycerol from diacylglycerol and a fatty acyl-CoA.